One subsystem of . (ModelSEED/MicrobiomeNotebooks), a genome-scale metabolic model of Alistipes ihumii AP11: 8 reactions and 16 genes.
The model file names no subsystems; reactions are grouped by the subsystem or pathway that their identifiers have in BiGG, VMH, KEGG or MetaCyc, so a group may be only a fragment of its pathway.

1. dTTP:alpha-D-glucose-1-phosphate thymidylyltransferase, EC 2.7.7.24
   Glucose-1-phosphate + TTP => PPi + dTDPglucose  (cytosol)
   Genes: BCGFLB_07560 or BCGFLB_07980 or BCGFLB_11385

2. dTDPglucose 4,6-hydro-lyase, EC 4.2.1.46
   dTDPglucose => H2O + dTDP-4-oxo-6-deoxy-D-glucose  (cytosol)
   Genes: BCGFLB_07580 or BCGFLB_07960 or BCGFLB_11360

3. dTDP-4-dehydro-6-deoxy-D-glucose 3,5-epimerase, EC 5.1.3.13
   dTDP-4-oxo-6-deoxy-D-glucose <=> dTDP-4-oxo-L-rhamnose  (cytosol)
   Genes: BCGFLB_07570 or BCGFLB_07970 or BCGFLB_11380

4. dTDP-6-deoxy-L-mannose:NADP+ 4-oxidoreductase, EC 1.1.1.133
   NADP + dTDP-rhamnose <=> NADPH + H+ + dTDP-4-oxo-L-rhamnose  (cytosol)
   Genes: BCGFLB_07910 or BCGFLB_07965 or BCGFLB_11375

5. ATP:D-glucose 6-phosphotransferase, EC 2.7.1.1, 2.7.1.2
   ATP + D-Glucose <=> ADP + H+ + D-glucose-6-phosphate  (cytosol)
   Genes: BCGFLB_10115

6. 1D-myo-inositol-3-phosphate lyase (isomerizing), EC 5.5.1.4
   D-glucose-6-phosphate => Inositol 3-phosphate  (cytosol)

7. 1D-myo-Inositol 3-phosphate phosphohydrolase, EC 3.1.3.25
   H2O + Inositol 3-phosphate => Phosphate + L-Inositol  (cytosol)
   Genes: BCGFLB_03145

8. myo-Inositol:NAD+ 2-oxidoreductase, EC 1.1.1.18
   NAD + L-Inositol <=> NADH + H+ + 2-Inosose  (cytosol)
   Genes: BCGFLB_03375 or BCGFLB_10750

Subsystem: Streptomycin biosynthesis